One subsystem of Path2Models BMID000000140902, a genome-scale metabolic model of Halorhabdus utahensis (strain DSM 12940 / JCM 11049 / AX-2): 11 reactions and 20 genes.
The model assigns no subsystems; reactions are grouped by the KEGG pathway of their KEGG reaction, so a group may be only a fragment of its pathway. Arrows are two-way because the pipeline did not curate directions.

- ATP + 5-phosphoribosyl diphosphate ⇌ diphosphate(3-) + 1-(5-phospho-D-ribosyl)-ATP in the intracellular. 1-(5-phospho-D-ribosyl)-ATP:diphosphate phospho-alpha-D-ribosyl-transferase (EC 2.4.2.17), encoded by hisG [Huta_1520] or MetaCyc_GH3V_1540_MONOMER.
- H(+) + diphosphate(3-) + 1-(5-phosphoribosyl)-5'-AMP ⇌ 1-(5-phospho-D-ribosyl)-ATP + H2O in the intracellular. Phosphoribosyl-ATP pyrophosphohydrolase (EC 3.6.1.31), encoded by hisE [Huta_1413] or MetaCyc_GH3V_1433_MONOMER.
- 3-(imidazol-4-yl)-2-oxopropyl phosphate(2-) + H2O ⇌ D-erythro-1-(imidazol-4-yl)glycerol 3-phosphate(2-) in the intracellular. D-erythro-1-(Imidazol-4-yl)glycerol 3-phosphate hydro-lyase (EC 4.2.1.19), encoded by hisB [Huta_2124] or MetaCyc_GH3V_2159_MONOMER.
- H(+) + D-erythro-1-(imidazol-4-yl)glycerol 3-phosphate(2-) + 5-amino-1-(5-phospho-D-ribosyl)imidazole-4-carboxamide(2-) + L-glutamate ⇌ 5-[(5-phospho-1-deoxy-D-ribulos-1-ylimino)methylamino]-1-(5-phospho-D-ribosyl)imidazole-4-carboxamide + L-glutamine zwitterion in the intracellular. R04558 (EC 2.4.2.-, 4.1.3.-), encoded by hisF [Huta_0630] or hisH [Huta_1775] or MetaCyc_GH3V_638_MONOMER or MetaCyc_GH3V_1802_MONOMER.
- 1-(5-phospho-D-ribosyl)-5-[(5-phospho-D-ribosylamino)methylideneamino]imidazole-4-carboxamide(4-) ⇌ 5-[(5-phospho-1-deoxy-D-ribulos-1-ylimino)methylamino]-1-(5-phospho-D-ribosyl)imidazole-4-carboxamide in the intracellular. N-(5'-Phospho-D-ribosylformimino)-5-amino-1- (5''-phospho-D-ribosyl)-4-imidazolecarboxamide ketol-isomerase (EC 5.3.1.16), encoded by hisA [Huta_2122] or MetaCyc_GH3V_2157_MONOMER.
- 1-(5-phospho-D-ribosyl)-5-[(5-phospho-D-ribosylamino)methylideneamino]imidazole-4-carboxamide(4-) ⇌ 1-(5-phosphoribosyl)-5'-AMP + H2O in the intracellular. 1-(5-phospho-D-ribosyl)-AMP 1,6-hydrolase (EC 3.5.4.19), encoded by hisI [Huta_1781] or MetaCyc_GH3V_1809_MONOMER.
- H2O + N-formimidoyl-L-glutamate(1-) ⇌ formamide + L-glutamate in the intracellular. N-Formimino-L-glutamate formiminohydrolase (EC 3.5.3.8), encoded by MetaCyc_GH3V_2626_MONOMER.
- 3-(imidazol-4-yl)-2-oxopropyl phosphate(2-) + L-glutamate ⇌ L-histidinol phosphate(1-) + 2-oxoglutarate in the intracellular. 5-Amino-2-oxopentanoate:2-oxoglutarate aminotransferase (EC 2.6.1.9), encoded by hisC [Huta_0367] or MetaCyc_GH3V_371_MONOMER.
- L-histidinol(1+) + phosphate ⇌ L-histidinol phosphate(1-) + H2O in the intracellular. L-Histidinol-phosphate phosphohydrolase (EC 3.1.3.15), encoded by HUTA_RS01610 [Huta_0332] or MetaCyc_GH3V_2159_MONOMER.
- H2O + L-histidinal + NAD(+) ⇌ 2 H(+) + NADH(2-) + L-histidine zwitterion in the intracellular. L-histidinal:NAD+ oxidoreductase (EC 1.1.1.23), encoded by hisD [Huta_0450] or MetaCyc_GH3V_457_MONOMER.
- H(+) + NADH(2-) + L-histidinal ⇌ L-histidinol(1+) + NAD(+) in the intracellular. L-Histidinol:NAD+ oxidoreductase (EC 1.1.1.23), encoded by hisD [Huta_0450] or MetaCyc_GH3V_457_MONOMER.

Subsystem: Histidine metabolism